1358.0 (lanl/friendlyNets): Riboflavin metabolism
Organism: Lactococcus lactis
9 reactions and 5 genes.
The model file names no subsystems; reactions are grouped by the subsystem or pathway that their identifiers have in BiGG, VMH, KEGG or MetaCyc, so a group may be only a fragment of its pathway.

1. D-ribulose 5-phosphate formate-lyase (L-3,4-dihydroxybutan-2-one 4-phosphate-forming), EC 4.1.99.12
   D-Ribulose5-phosphate => Formate + 3-4-dihydroxy-2-butanone4-phosphate + H+  (cytosol)
   Genes: WP_064973586.1

2. 5-amino-6-(D-ribitylamino)uracil butanedionetransferase, EC 2.5.1.78
   4--1-D-Ribitylamino-5-aminouracil + 3-4-dihydroxy-2-butanone4-phosphate => 6-7-Dimethyl-8--1-D-ribityllumazine + 2 H2O + Phosphate + H+  (cytosol)
   Genes: WP_098396780.1

3. 6,7-Dimethyl-8-(1-D-ribityl)lumazine:6,7-dimethyl-8-(1-D-ribityl)lumazine 2,3-butanediyltransferase, EC 2.5.1.9
   H+ + 2 6-7-Dimethyl-8--1-D-ribityllumazine => Riboflavin + 4--1-D-Ribitylamino-5-aminouracil  (cytosol)
   Genes: WP_012897617.1

4. ATP:riboflavin 5'-phosphotransferase, EC 2.7.1.26
   Riboflavin + ATP => FMN + ADP + H+  (cytosol)
   Genes: WP_129881605.1

5. ATP:FMN adenylyltransferase, EC 2.7.7.2
   ATP + FMN => PPi + FAD  (cytosol)
   Genes: WP_129881605.1

6. GTP 7,8-8,9-dihydrolase (diphosphate-forming), EC 3.5.4.25
   GTP + 3 H2O => 2,5-Diamino-6-(5'-phosphoribosylamino)-4-pyrimidineone + PPi + Formate + 3 H+  (cytosol)
   Genes: WP_064973586.1

7. 2,5-Diamino-6-hydroxy-4-(5-phosphoribosylamino)-pyrimidine 2-aminohydrolase, EC 3.5.4.26
   H2O + H+ + 2,5-Diamino-6-(5'-phosphoribosylamino)-4-pyrimidineone => 5-Amino-6--5-phosphoribosylaminouracil + NH3  (cytosol)
   Genes: WP_129881574.1

8. 5-amino-6-(5-phosphoribitylamino)uracil:NADP+ 1'-oxidoreductase, EC 1.1.1.193
   5-Amino-6--5-phosphoribitylaminouracil + NADP <=> NADPH + H+ + 5-Amino-6--5-phosphoribosylaminouracil  (cytosol)
   Genes: WP_129881574.1

9. 2,5-diamino-6-ribitylamino-4(3H)-pyrimidinone 5'-phosphate deaminase, EC 3.5.4.-
   2,5-diamino-6-ribitylamino-4(3H)-pyrimidinone 5'-phosphate + H2O + H+ => NH3 + 5-Amino-6--5-phosphoribitylaminouracil  (cytosol)
   Genes: WP_129881574.1

Genes: WP_064973586.1, WP_129881605.1, WP_098396780.1, WP_012897617.1, WP_129881574.1